A KEGG organism pathway
Organism: Variovorax paradoxus EPS (Prokaryotes > Bacteria > Betaproteobacteria > Variovorax)
Derived from the reference map by orthology, which does not show that the pathway is active here.

Interactions and regulation (reference wiring, genes placed by orthology)
* Key: -> activation, -| inhibition, => induced expression, =| repressed expression, --- binding, -+- dissociation, ..> indirect effect, -/- lost interaction, ... state change.
* Orthophosphate is linked to Varpa_2495 [phoR] (relation type not given)
* Varpa_2495 [phoR] -> Varpa_2494 [phoB] (phosphorylation)
* Potassium cation is linked to Varpa_3341 [envZ] (relation type not given)
* Varpa_3341 [envZ] -> Varpa_3340 [ompR] (phosphorylation)
* Varpa_0028 [creC] -> Varpa_0029 [creB] (phosphorylation)
* Copper is linked to Varpa_4640 [cusS]/Varpa_4083 [cusS] (relation type not given)
* Varpa_4640 [cusS]/Varpa_4083 [cusS] -> Varpa_4641 [cusR]/Varpa_4082 [cusR]/Varpa_4948 [cusR] (phosphorylation)
* Varpa_4873 [baeS] -> Varpa_4874 [baeR]/Varpa_4869 [baeR] (phosphorylation)
* Varpa_4874 [baeR]/Varpa_4869 [baeR] =| Varpa_4643 [mdtA]/Varpa_4153 [mdtA]/Varpa_1026 [mdtA]; Varpa_4152 [mdtB]; Varpa_4150 [mdtC]
* Potassium cation -> Varpa_5690 [kdpD]
* Varpa_5690 [kdpD] -> Varpa_5689 [kdpE] (phosphorylation)
* Varpa_5689 [kdpE] => Varpa_5695 [kdpA]; Varpa_5694 [kdpB]; Varpa_5693 [kdpC]
* Varpa_2286 [tctE] group (Varpa_2286 [tctE], Varpa_5925 [tctE], Varpa_3457 [tctE], Varpa_3539 [tctE]) -> Varpa_2287 [tctD]/Varpa_3456 [tctD]/Varpa_3538 [tctD] (phosphorylation)
* Varpa_2287 [tctD]/Varpa_3456 [tctD]/Varpa_3538 [tctD] => Varpa_3453 [tctA] group (Varpa_3453 [tctA], Varpa_5204 [tctA], Varpa_1346 [tctA], Varpa_2465 [tctA], Varpa_0081 [tctA], Varpa_0346 [tctA], Varpa_3541 [tctA]); Varpa_3454 [tctB] group (Varpa_3454 [tctB], Varpa_5205 [tctB], Varpa_0345 [tctB], Varpa_1345 [tctB], Varpa_3540 [tctB]); Varpa_2285 [tctC] group (Varpa_2285 [tctC], Varpa_3455 [tctC], Varpa_5207 [tctC], Varpa_5639 [tctC], Varpa_1890 [tctC])
* Varpa_3203 [glnD] -> Varpa_2544 [glnB]
* Varpa_2544 [glnB] -> Varpa_1798 [glnL]
* Varpa_1798 [glnL] -> Varpa_1799 [glnG] (phosphorylation)
* Varpa_1799 [glnG] => Varpa_0164 [glnA]/Varpa_1796 [glnA]
* Nitrogen is linked to Varpa_1798 [glnL] and Varpa_0648 [ntrY] (relation type not given)
* Varpa_0648 [ntrY] -> Varpa_0649 [ntrX] (phosphorylation)
* Varpa_2890 [atoC]/Varpa_3067 [atoC] => Varpa_0733 [ACAT] group (Varpa_0733 [ACAT], Varpa_0879 [ACAT], Varpa_2110 [ACAT], Varpa_3184 [ACAT], Varpa_5266 [ACAT], Varpa_5373 [ACAT], Varpa_3867 [ACAT])
* Succinate/(S)-Malate/L-Aspartate is linked to Varpa_0735 [dctB] (relation type not given)
* Varpa_0735 [dctB] -> Varpa_0736 [dctD] (phosphorylation)
* Varpa_0736 [dctD] => Varpa_0732 [dctA]/Varpa_4565 [dctA]/Varpa_3855 [dctA]
* Varpa_1016 [pilS] -> the complex of Varpa_1015 [pilR] + Varpa_0484 [rpoN]/Varpa_3065 [rpoN] (phosphorylation)
* the complex of Varpa_1015 [pilR] + Varpa_0484 [rpoN]/Varpa_3065 [rpoN] => Varpa_5908 [pilA]
* Varpa_1023 [glrK] -> the complex of Varpa_1021 [glrR] + Varpa_0484 [rpoN]/Varpa_3065 [rpoN] (phosphorylation)
* the complex of Varpa_5224 [pilJ] + Varpa_5223 [chpA] + Varpa_5225 [pilI] -> Varpa_5227 [pilG]; Varpa_5226 [pilH] (phosphorylation)
* Succinate/Fumarate is linked to Varpa_5873 [dctS]/Varpa_1853 [dctS] (relation type not given)
* Varpa_5873 [dctS]/Varpa_1853 [dctS] -> Varpa_5872 [dctR] (phosphorylation)
* Varpa_5872 [dctR] => Varpa_4527 [dctM]/Varpa_1769 [dctM]/Varpa_0858 [dctM]
* Varpa_1502 [algZ] -> Varpa_1503 [algR] (phosphorylation)
* Varpa_4716 [regB] -> Varpa_4717 [regA] (phosphorylation)
* Varpa_4717 [regA] => Varpa_3404 [CYC]/Varpa_3980 [CYC]/Varpa_3462 [CYC]; Varpa_1279 [UQCRFS1]; Varpa_1280 [CYTB]; Varpa_1281 [CYC1]; Varpa_3036 [cydA]; Varpa_3035 [cydB]

Genes
* Varpa_2495: PAS/PAC sensor signal transduction histidine kinase [K07636; EC 2.7.13.3]
* Varpa_2494: two component transcriptional regulator PhoB, winged helix family [K07657]
* Varpa_2489: phosphate ABC transporter, periplasmic phosphate-binding protein [K02040]
* Varpa_3341: integral membrane sensor signal transduction histidine kinase [K07638; EC 2.7.13.3]
* Varpa_3340: two component transcriptional regulator, winged helix family [K07659]
* Varpa_2570: protease Do [K04771; EC 3.4.21.107]
* Varpa_1539: protease Do [K04771; EC 3.4.21.107]
* Varpa_5237: peptidase S1 and S6 chymotrypsin/Hap [K04771; EC 3.4.21.107]
* Varpa_0028: integral membrane sensor signal transduction histidine kinase [K07641; EC 2.7.13.3]
* Varpa_0029: two component transcriptional regulator, winged helix family [K07663]
* Varpa_4873: integral membrane sensor signal transduction histidine kinase [K07642; EC 2.7.13.3]
* Varpa_4874: two component transcriptional regulator, winged helix family [K07664]
* Varpa_4869: two component transcriptional regulator, winged helix family [K07664]
* Varpa_4643: efflux transporter, RND family, MFP subunit [K07799]
* Varpa_4153: efflux transporter, RND family, MFP subunit [K07799]
* Varpa_1026: efflux transporter, RND family, MFP subunit [K07799]
* Varpa_4152: acriflavin resistance protein [K07788]
* Varpa_4150: acriflavin resistance protein [K07789]
* Varpa_4640: heavy metal sensor signal transduction histidine kinase [K07644; EC 2.7.13.3]
* Varpa_4083: heavy metal sensor signal transduction histidine kinase [K07644; EC 2.7.13.3]
* Varpa_4641: two component heavy metal response transcriptional regulator, winged helix family [K07665]
* Varpa_4082: two component heavy metal response transcriptional regulator, winged helix family [K07665]
* Varpa_4948: two component transcriptional regulator, winged helix family [K07665]
* Varpa_5690: osmosensitive K channel signal transduction histidine kinase [K07646; EC 2.7.13.3]
* Varpa_5689: two component transcriptional regulator, winged helix family [K07667]
* Varpa_5695: potassium-transporting ATPase, A subunit [K01546]
* Varpa_5694: K+-transporting ATPase, B subunit [K01547; EC 7.2.2.6]
* Varpa_5693: potassium-transporting ATPase, C subunit [K01548]
* Varpa_2286: integral membrane sensor signal transduction histidine kinase [K07649; EC 2.7.13.3]
* Varpa_5925: integral membrane sensor signal transduction histidine kinase [K07649; EC 2.7.13.3]
* Varpa_3457: histidine kinase [K07649; EC 2.7.13.3]
* Varpa_3539: histidine kinase [K07649; EC 2.7.13.3]
* Varpa_2287: two component transcriptional regulator, winged helix family [K07774]
* Varpa_3456: two component transcriptional regulator, winged helix family [K07774]
* Varpa_3538: two component transcriptional regulator, winged helix family [K07774]
* Varpa_3453: protein of unknown function DUF112 transmembrane [K07793]
* Varpa_5204: protein of unknown function DUF112 transmembrane [K07793]
* Varpa_1346: protein of unknown function DUF112 transmembrane [K07793]
* Varpa_2465: protein of unknown function DUF112 transmembrane [K07793]
* Varpa_0081: hypothetical protein [K07793]
* Varpa_0346: protein of unknown function DUF112 transmembrane [K07793]
* Varpa_3541: protein of unknown function DUF112 transmembrane [K07793]
* Varpa_3454: hypothetical protein [K07794]
* Varpa_5205: hypothetical protein [K07794]
* Varpa_0345: hypothetical protein [K07794]
* Varpa_1345: hypothetical protein [K07794]
* Varpa_3540: hypothetical protein [K07794]
* Varpa_2285: hypothetical protein [K07795]
* Varpa_3455: hypothetical protein [K07795]
* Varpa_5207: hypothetical protein [K07795]
* Varpa_5639: hypothetical protein [K07795]
* Varpa_1890: hypothetical protein [K07795]
* Varpa_5045: cytochrome oxidase assembly [K02259; EC 1.17.99.9]
* Varpa_0001: chromosomal replication initiator protein DnaA [K02313]
* Varpa_4501: Citryl-CoA lyase [K01644; EC 4.1.3.34]
* Varpa_1578: HpcH/HpaI aldolase [K01644; EC 4.1.3.34]
* Varpa_3860: HpcH/HpaI aldolase [K01644; EC 4.1.3.34]
* Varpa_1502: integral membrane sensor signal transduction histidine kinase [K08082; EC 2.7.13.3]
* Varpa_1503: two component transcriptional regulator, LytTR family [K08083]
* Varpa_2004: two component transcriptional regulator, LuxR family [K07689]
* Varpa_2994: two component transcriptional regulator, LuxR family [K07689]
* Varpa_4775: two component transcriptional regulator, LuxR family [K07689]
* Varpa_2782: Spore coat protein U [K27078]
* Varpa_2779: Spore coat protein U [K27078]
* Varpa_2781: P pilus assembly protein, chaperone PapD [K07346]
* Varpa_5566: Pili assembly chaperone, N-terminal protein [K07346]
* Varpa_5565: fimbrial biogenesis outer membrane usher protein [K07347]
* Varpa_2780: fimbrial biogenesis outer membrane usher protein [K07347]
* Varpa_5148: Flp/Fap pilin component [K02651]
* Varpa_0500: Flp pilus assembly protein CpaB [K02279]
* Varpa_4932: Flp pilus assembly protein CpaB [K02279]
* Varpa_5150: Flp pilus assembly protein CpaB [K02279]
* Varpa_0501: type II and III secretion system protein [K02280]
* Varpa_5151: type II and III secretion system protein [K02280]
* Varpa_4931: type II and III secretion system protein [K02280]
* Varpa_5152: response regulator receiver protein [K02282]
* Varpa_0502: FHA domain containing protein [K02283; EC 7.4.2.8]
* Varpa_4930: FHA domain containing protein [K02283; EC 7.4.2.8]
* Varpa_5153: type II secretion system protein E [K02283; EC 7.4.2.8]
* Varpa_0503: Type II secretion system F domain [K12510]
* Varpa_4929: Type II secretion system F domain [K12510]
* Varpa_5154: Type II secretion system F domain [K12510]
* Varpa_0504: Type II secretion system F domain [K12511]
* Varpa_4928: Type II secretion system F domain [K12511]
* Varpa_5155: Type II secretion system F domain [K12511]
* Varpa_5156: Tetratricopeptide repeat [K27079]
* Varpa_5160: Protein of unknown function DUF2134, membrane [K27080]
* Varpa_3203: UTP-GlnB uridylyltransferase, GlnD [K00990; EC 2.7.7.59]
* Varpa_2544: nitrogen regulatory protein P-II [K04751]
* Varpa_1798: signal transduction histidine kinase, nitrogen specific, NtrB [K07708; EC 2.7.13.3]
* Varpa_1799: nitrogen metabolism transcriptional regulator, NtrC, Fis Family [K07712]
* Varpa_0164: glutamine synthetase catalytic region [K01915; EC 6.3.1.2]
* Varpa_1796: glutamine synthetase, type I [K01915; EC 6.3.1.2]
* Varpa_0648: multi-sensor signal transduction histidine kinase [K13598; EC 2.7.13.3]
* Varpa_0649: response regulator receiver protein [K13599]
* Varpa_2890: two component, sigma54 specific, transcriptional regulator, Fis family [K07714]
* Varpa_3067: two component, sigma54 specific, transcriptional regulator, Fis family [K07714]
* Varpa_0733: acetyl-CoA acetyltransferase [K00626; EC 2.3.1.9]
* Varpa_0879: acetyl-CoA acetyltransferase [K00626; EC 2.3.1.9]
* Varpa_2110: acetyl-CoA acetyltransferase [K00626; EC 2.3.1.9]
* Varpa_3184: acetyl-CoA acetyltransferase [K00626; EC 2.3.1.9]
* Varpa_5266: acetyl-CoA acetyltransferase [K00626; EC 2.3.1.9]
* Varpa_5373: acetyl-CoA acetyltransferase [K00626; EC 2.3.1.9]
* Varpa_3867: acetyl-CoA acetyltransferase [K00626; EC 2.3.1.9]
* Varpa_0735: histidine kinase [K10125; EC 2.7.13.3]
* Varpa_0736: two component, sigma54 specific, transcriptional regulator, Fis family [K10126]
* Varpa_0732: sodium:dicarboxylate symporter [K11103]
* Varpa_4565: sodium:dicarboxylate symporter [K11103]
* Varpa_3855: sodium:dicarboxylate symporter [K11103]
* Varpa_1016: multi-sensor signal transduction histidine kinase [K02668; EC 2.7.13.3]
* Varpa_1015: two component, sigma54 specific, transcriptional regulator, Fis family [K02667]
* Varpa_0484: RNA polymerase, sigma 54 subunit, RpoN [K03092]
* Varpa_3065: RNA polymerase, sigma 54 subunit, RpoN [K03092]
* Varpa_5908: protein involved in methylation [K02650]
* Varpa_1023: integral membrane sensor signal transduction histidine kinase [K07711; EC 2.7.13.3]
* Varpa_1021: putative two component, sigma54 specific, transcriptional regulator, Fis family [K07715]
* Varpa_2958: MCP methyltransferase, CheR-type [K00575; EC 2.1.1.80]
* Varpa_0679: signal transduction histidine kinase with CheB and CheR activity [K13924; EC 2.1.1.80, 3.1.1.61]
* Varpa_3068: signal transduction histidine kinase with CheB and CheR activity [K13924; EC 2.1.1.80, 3.1.1.61]
* Varpa_2957: CheB methylesterase [K03412; EC 3.1.1.61, 3.5.1.44]
* Varpa_3069: CheB methylesterase [K03412; EC 3.1.1.61, 3.5.1.44]
* Varpa_5224: methyl-accepting chemotaxis sensory transducer [K02660]
* Varpa_5225: CheW protein [K02659]
* Varpa_5223: CheA signal transduction histidine kinase [K06596]
* Varpa_5227: response regulator receiver protein [K02657]
* Varpa_5226: response regulator receiver protein [K02658]
* Varpa_3575: multi-sensor signal transduction histidine kinase [K11354; EC 2.7.13.3]
* Varpa_5873: multi-sensor signal transduction histidine kinase [K11711; EC 2.7.13.3]
* Varpa_1853: multi-sensor signal transduction histidine kinase [K11711; EC 2.7.13.3]
* Varpa_5872: two component transcriptional regulator, LuxR family [K11712]
* Varpa_4527: TRAP dicarboxylate transporter, DctM subunit [K11690]
* Varpa_1769: TRAP dicarboxylate transporter, DctM subunit [K11690]
* Varpa_0858: TRAP dicarboxylate transporter, DctM subunit [K11690]
* Varpa_2941: two component transcriptional regulator, LuxR family [K14987]
* Varpa_0855: ABC transporter related protein [K10004; EC 7.4.2.1]
* Varpa_0854: polar amino acid ABC transporter, inner membrane subunit [K10002]
* Varpa_0853: polar amino acid ABC transporter, inner membrane subunit [K10003]
* Varpa_0852: extracellular solute-binding protein family 3 [K10001]
* Varpa_1693: extracellular solute-binding protein family 3 [K10001]
* Varpa_5398: L-asparaginase, type II [K05597; EC 3.5.1.38]
* Varpa_6018: putative transcriptional regulator, Crp/Fnr family [K10914]
* Varpa_1385: transcriptional regulator, Crp/Fnr family [K10914]
* Varpa_4228: transcriptional regulator, Crp/Fnr family [K10914]
* Varpa_3466: transcriptional regulator, Crp/Fnr family [K10914]
* Varpa_3553: transcriptional regulator, Crp/Fnr family [K10914]
* Varpa_1031: transcriptional regulator, Crp/Fnr family [K10914]
* Varpa_3297: transcriptional regulator, Crp/Fnr family [K10914]
* Varpa_5033: putative transcriptional regulator, Crp/Fnr family [K10914]
* Varpa_5034: transcriptional regulator, Crp/Fnr family [K10914]
* Varpa_5094: transcriptional regulator, Crp/Fnr family [K10914]
* Varpa_0092: putative transcriptional regulator, Crp/Fnr family [K10914]
* Varpa_5708: transcriptional regulator, Crp/Fnr family [K10914]
* Varpa_0145: Glutaminase, core [K01425; EC 3.5.1.2]
* Varpa_4716: integral membrane sensor signal transduction histidine kinase [K15011; EC 2.7.13.3]
* Varpa_4717: two component transcriptional regulator, Fis family [K15012]
* Varpa_1279: ubiquinol-cytochrome c reductase, iron-sulfur subunit [K00411; EC 7.1.1.8]
* Varpa_1280: Cytochrome b/b6 domain [K00412]
* Varpa_1281: cytochrome c1 [K00413]
* Varpa_3404: cytochrome c class I [K08738]
* Varpa_3980: cytochrome c class I [K08738]
* Varpa_3462: cytochrome c class I [K08738]
* Varpa_3036: cytochrome bd ubiquinol oxidase subunit I [K00425; EC 7.1.1.7]
* Varpa_3035: cytochrome d ubiquinol oxidase, subunit II [K00426; EC 7.1.1.7]
* Varpa_4298: type I secretion outer membrane protein, TolC family [K12340]
* Varpa_1090: polysaccharide export protein [K01991]
* Varpa_4690: polysaccharide export protein [K01991]
* Varpa_2884: polysaccharide export protein [K01991]
* Varpa_1091: protein tyrosine phosphatase [K25307; EC 3.1.3.48]
* Varpa_4675: protein tyrosine phosphatase [K25307; EC 3.1.3.48]
* Varpa_4529: protein tyrosine phosphatase [K25307; EC 3.1.3.48]
* Varpa_1092: exopolysaccharide transport protein family [K16692; EC 2.7.10.3]
* Varpa_2883: exopolysaccharide transport protein family [K16692; EC 2.7.10.3]
* Varpa_4674: exopolysaccharide transport protein family [K16692; EC 2.7.10.3]
* Varpa_0108: RNA polymerase, sigma-24 subunit, ECF subfamily [K23514]
* Varpa_0832: anti-FecI sigma factor, FecR [K07165]
* Varpa_0107: anti-FecI sigma factor, FecR [K07165]
* Varpa_3126: anti-FecI sigma factor, FecR [K07165]
* Varpa_0546: integral membrane sensor hybrid histidine kinase [K20975; EC 2.7.13.3]

Name of this pathway: Two-component system - Variovorax paradoxus EPS
KEGG pathway vpe02020
Class: Environmental Information Processing > Signal transduction
